One subsystem of Lactobacillus rhamnosus strain Lrh6 (Tjmoutinho/Lactobacillus), a genome-scale metabolic model of Lacticaseibacillus rhamnosus: 3 reactions and 4 genes.
The model file names no subsystems; reactions are grouped by the subsystem or pathway that their identifiers have in BiGG, VMH, KEGG or MetaCyc, so a group may be only a fragment of its pathway.

1. ATP:acetate phosphotransferase, EC 2.7.2.1, 2.7.2.15
   ATP + Acetate <-> ADP + Acetylphosphate  (cytosol)
   Genes: 47715_._153_._peg_._1106 or 47715_._153_._peg_._1431

2. acetyl-CoA:phosphate acetyltransferase, EC 2.3.1.8
   Phosphate + Acetyl-CoA <-> CoA + Acetylphosphate  (cytosol)
   Genes: 47715_._153_._peg_._126

3. L-arginine:taurine amidinotransferase, EC 2.1.4.1
   L-Arginine + Taurine <-> Ornithine + Taurocyamine  (cytosol)
   Genes: 47715_._153_._peg_._345

Genes: 47715_._153_._peg_._1106, 47715_._153_._peg_._1431, 47715_._153_._peg_._345, 47715_._153_._peg_._126

Subsystem: Taurine and hypotaurine metabolism